One subsystem of SRR9222194.asm1 (Gibbons-Lab/2021_microbiome_course_data), a genome-scale metabolic model of an organism or community that the file does not name: 10 reactions and 6 genes.
The model file names no subsystems; reactions are grouped by the subsystem or pathway that their identifiers have in BiGG, VMH, KEGG or MetaCyc, so a group may be only a fragment of its pathway.

reaction | equation | compartment | EC | gene rule | PMID
DGTP:pyruvate 2-O-phosphotransferase, cytosol | DGDP + H+ + Phosphoenolpyruvate → DGTP + Pyruvate | cytosol | 2.7.1.40 | k141_822_12 | -
ANTDR | ATP + Reduced FMN → DATP + FMN C17H19N4O9P + H2O | cytosol | - | k141_798_39 | -
AP3S | ADP + ATP + 4 H+ → P1,P3-Bis(5-adenosyl) triphosphate + Diphosphate | cytosol | - | k141_392_98 | -
TPHAP | H2O + P1,P3-Bis(5-adenosyl) triphosphate → ADP + AMP + 5 H+ | cytosol | - | - | -
ATAH_1 | Allantoate + H2O ⇌ (-)-Ureidoglycolate + Urea | cytosol | - | - | -
GDPDPKE | ATP + GTP + 6 H+ → AMP + PppGpp | cytosol | - | k141_768_12 | -
PPGPPDPE | H2O + PppGpp → GTP + 7 H+ + Diphosphate | cytosol | - | k141_768_12 | -
Nucleoside diphosphate kinase  ATPIDP | ATP + IDP ⇌ ADP + ITP | cytosol | 2.7.4.6 | k141_456_106 or k141_795_347 | -
RNTR2_2 | Reduced FMN + GTP → DGTP + FMN C17H19N4O9P + H2O | cytosol | - | k141_798_39 | -
DATP:pyruvate O2-phosphotransferase Purine metabolism EC:2.7.1.40 | DADP + H+ + Phosphoenolpyruvate → DATP + Pyruvate | cytosol | 2.7.1.40 | k141_822_12 | -

Subsystem: Purine metabolism